Phycisphaera-mikurensis (paromita98/RECONSTRUCTION-OF-GENOME-SCALE-METABOLIC-MODEL): NAD/NADP-NADH/NADPH cytosolic interconversion (yeast)
Organism: Phycisphaera mikurensis
19 reactions and 3 genes.

1. ATP:NAD+ 2'-phosphotransferase, EC 2.7.1.23
   ATP + NAD → H+ + ADP + NADP  (cytosol)
   KEGG R00104; MetaNetX MNXR101882

2. ATP:NADH 2'-phosphotransferase, EC 2.7.1.86, 2.7.1.96
   ATP + NADH → H+ + ADP + NADPH  (cytosol)
   KEGG R00105; MetaNetX MNXR106390

3. Isocitrate:NADP+ oxidoreductase (decarboxylating), EC 1.1.1.42
   NADP + Isocitrate → CO2 + 2-Oxoglutarate + NADPH  (cytosol)
   Genes: NC_017080_1_1623016_1620803
   KEGG R00267; MetaNetX MNXR100781

4. Acetaldehyde:NADP+ oxidoreductase, EC 1.2.1.4
   H2O + NADP + Acetaldehyde → 2 H+ + NADPH + Acetate  (cytosol)
   KEGG R00711; MetaNetX MNXR95750

5. D-glucose-6-phosphate:NADP+ 1-oxidoreductase, EC 1.1.1.49
   NADP + D-glucose-6-phosphate ⇌ H+ + NADPH + 6-phospho-D-glucono-1-5-lactone  (cytosol)
   Genes: NC_017080_1_2971186_2969708
   KEGG R00835; MetaNetX MNXR99907

6. beta-D-Glucose-6-phosphate:NADP+ 1-oxoreductase, EC 1.1.1.49
   NADP + beta-D-Glucose 6-phosphate ⇌ H+ + NADPH + 6-phospho-D-glucono-1-5-lactone  (cytosol)
   Genes: NC_017080_1_2971186_2969708
   KEGG R02736; MetaNetX MNXR99903

7. D-glucose-6-phosphate:NADP+ 1-oxidoreductase, EC 1.1.1.49
   NADP + 6-O-phosphonato-alpha-D-glucopyranose ⇌ H+ + NADPH + 6-phospho-D-glucono-1-5-lactone  (cytosol)
   Genes: NC_017080_1_2971186_2969708

8. Isocitrate:NADP+ oxidoreductase (decarboxylating), EC 1.1.1.42
   NADP + Isocitrate ⇌ H+ + NADPH + Oxalosuccinate  (cytosol)
   Genes: NC_017080_1_1623016_1620803
   KEGG R01899; MetaNetX MNXR105340

9. oxalosuccinate carboxy-lyase (2-oxoglutarate-forming), EC 1.1.1.42
   H+ + Oxalosuccinate → CO2 + 2-Oxoglutarate  (cytosol)
   Genes: NC_017080_1_1623016_1620803
   KEGG R00268; MetaNetX MNXR105305

10. Isocitrate:NADP+ oxidoreductase, EC 1.1.1.42
   NADP + D-threo-Isocitric acid ⇌ H+ + NADPH + Oxalosuccinate  (cytosol)
   Genes: NC_017080_1_1623016_1620803

11. Isocitrate:NADP+ oxidoreductase, EC 1.1.1.42
   NADP + D-erythro-Isocitric acid ⇌ H+ + NADPH + Oxalosuccinate  (cytosol)
   Genes: NC_017080_1_1623016_1620803

12. 6-Oxohexanoate:NADP oxidoreductase, EC 1.2.1.63
   H2O + NADP + 6-Oxohexanoate ⇌ 2 H+ + NADPH + Adipate  (cytosol)
   Genes: NC_017080_1_3040676_3042100
   KEGG R05099; MetaNetX MNXR109317

13. NAD kinase (GTP), EC 2.7.1.23
   NAD + GTP → H+ + NADP + GDP  (cytosol)

14. NAD kinase (dATP), EC 2.7.1.23
   NAD + dATP → H+ + NADP + dADP  (cytosol)

15. NAD kinase (dGTP), EC 2.7.1.23
   NAD + dGTP → H+ + NADP + dGDP  (cytosol)

16. NAD kinase (dCTP), EC 2.7.1.23
   NAD + dCTP → H+ + NADP + dCDP  (cytosol)

17. NAD kinase (dTTP), EC 2.7.1.23
   NAD + TTP → H+ + NADP + dTDP  (cytosol)

18. Isocitrate:NADP+ oxidoreductase (decarboxylating), EC 1.1.1.42
   NADP + D-threo-Isocitric acid → CO2 + 2-Oxoglutarate + NADPH  (cytosol)
   Genes: NC_017080_1_1623016_1620803

19. Isocitrate:NADP+ oxidoreductase (decarboxylating), EC 1.1.1.42
   NADP + D-erythro-Isocitric acid → CO2 + 2-Oxoglutarate + NADPH  (cytosol)
   Genes: NC_017080_1_1623016_1620803

Genes: NC_017080_1_1623016_1620803, NC_017080_1_2971186_2969708, NC_017080_1_3040676_3042100